Inositol phosphate metabolism in Streptococcus mutans TCI 51
Subsystem of AGORA2 Streptococcus mutans TCI 51, a genome-scale metabolic model of Streptococcus mutans TCI 51, version 2.01. It holds 6 reactions and 6 genes.

reaction | equation | compartment | EC | gene rule | PMID
HMR_6568: ATP:1D-Myo-Inositol-1, 3, 4, 6-Tetrakisphosphate 5-Phosphotransferase | ATP + myo-inositol 1,3,4,6-tetrakisphosphate(8-) -> ADP + proton + myo-inositol 1,3,4,5,6-pentakisphosphate(10-) | cytosol | 2.7.1.140 | K55_RS0106715 or K55_RS0100545 or lacC | -
MINOHPPH: myo-Inositol-hexakisphosphate 6-phosphohydrolase | Water + myo-inositol hexakisphosphate(12-) <-> myo-inositol 1,3,4,5,6-pentakisphosphate(10-) + hydrogenphosphate | cytosol | - | K55_RS0105725 | -
MI1PP: Myo-Inositol 1-Phosphatase | Water + 1D-myo-inositol 1-phosphate(2-) -> myo-inositol + hydrogenphosphate | cytosol | 3.1.3.25 | K55_RS0105155 | -
MI3PP: Myo-Inositol 3-Phosphatase | Water + 1D-myo-inositol 3-phosphate(2-) -> myo-inositol + hydrogenphosphate | cytosol | 3.1.3.25 | K55_RS0105155 | -
MI4PP: Myo-Inositol 4-Phosphatase | Water + 1D-myo-inositol 4-phosphate(2-) -> myo-inositol + hydrogenphosphate | cytosol | 3.1.3.25 | K55_RS0105155 | -
PMIPPT: ATP:1-phosphatidyl-1D-myo-inositol-4-phosphate 5-phosphotransferase | ATP + 1-phosphatidyl-1D-myo-inositol 4-phosphate(3-) <-> ADP + proton + phosphatidylinositol 4,5-bisphosphate | cytosol | - | WP_002275338.1 | -

Genes: K55_RS0106715, K55_RS0100545, lacC, K55_RS0105155, K55_RS0105725, WP_002275338.1